# Cardiolipin Biosynthesis CL(i-13:0/14:0/a-15:0/i-15:0) (SMP0231459, PW233202)

Organism: Homo sapiens
Category: Metabolite Pathway / Metabolic

## Description
Cardiolipin (CL) is an important component of the inner mitochondrial membrane where it constitutes about 20% of the total lipid composition. It is essential for the optimal function of numerous enzymes that are involved in mitochondrial energy metabolism (Wikipedia). Cardiolipin biosynthesis occurs mainly in the mitochondria, but there also exists an alternative synthesis route for CDP-diacylglycerol that takes place in the endoplasmic reticulum. This second route may supplement this pathway. All membrane-localized enzymes are coloured dark green in the image. First, dihydroxyacetone phosphate (or glycerone phosphate) from glycolysis is used by the cytosolic enzyme glycerol-3-phosphate dehydrogenase [NAD(+)] to synthesize sn-glycerol 3-phosphate. Second, the mitochondrial outer membrane enzyme glycerol-3-phosphate acyltransferase esterifies an acyl-group to the sn-1 position of sn-glycerol 3-phosphate to form 1-acyl-sn-glycerol 3-phosphate (lysophosphatidic acid or LPA). Third, the enzyme 1-acyl-sn-glycerol-3-phosphate acyltransferase converts LPA into phosphatidic acid (PA or 1,2-diacyl-sn-glycerol 3-phosphate) by esterifying an acyl-group to the sn-2 position of the glycerol backbone. PA is then transferred to the inner mitochondrial membrane to continue cardiolipin synthesis. Fourth, magnesium-dependent phosphatidate cytidylyltransferase catalyzes the conversion of PA into CDP-diacylglycerol. Fifth, CDP-diacylglycerol--glycerol-3-phosphate 3-phosphatidyltransferase synthesizes phosphatidylglycerophosphate (PGP). Sixth, phosphatidylglycerophosphatase and protein-tyrosine phosphatase dephosphorylates PGP to form phosphatidylglycerol (PG). Last, cardiolipin synthase catalyzes the synthesis of cardiolipin by transferring a phosphatidyl group from a second CDP-diacylglycerol to PG. It requires a divalent metal cation cofactor.

## Reactions among these elements
1. Dihydroxyacetone phosphate + NADH => Glycerol 3-phosphate + NAD; catalysed by Glycerol-3-phosphate dehydrogenase [NAD(+)], cytoplasmic (GPD1)
2. Isotridecanoyl-CoA + Glycerol 3-phosphate => Coenzyme A + LysoPA(i-13:0/0:0); catalysed by Glycerol-3-phosphate acyltransferase (GPAM)

## Proteins
Glycerol-3-phosphate dehydrogenase [NAD(+)], cytoplasmic (GPD1, P21695); 1-Acyl-sn-glycerol-3-phosphate acyltransferase epsilon (AGPAT5, Q9NUQ2); Phosphatidate cytidylyltransferase 2 (CDS2, O95674); CDP-diacylglycerol--glycerol-3-phosphate 3-phosphatidyltransferase, mitochondrial (PGS1, Q32NB8); Phosphatidylglycerophosphatase and protein-tyrosine phosphatase 1 (PTPMT1, Q8WUK0); Cardiolipin synthase (CRLS1, Q9UJA2); Glycerol-3-phosphate acyltransferase

## Genes in the diagram
GPAM

## Metabolites
CDP-DG(a-15:0/i-15:0); Coenzyme A; Cytidine monophosphate; Cytidine triphosphate; Dihydroxyacetone phosphate; Glycerol 3-phosphate; Hydrogen Ion; Isotridecanoyl-CoA; LysoPA(i-13:0/0:0); NAD; NADH; PG(16:0/16:0); Phosphate; Pyrophosphate; Tetradecanoyl-CoA ; Water

## References
PMID 16678169, PMID 21173190, PMID 22409430, PMID 18238778, PMID 16460752, PMID 24549054, PMID 7772607, PMID 14702039, PMID 17974005